Metabolite Repair in Escherichia coli (genome 562.15191)
Subsystem of BiGGr 562_15191, a genome-scale metabolic model of Escherichia coli (genome 562.15191). It holds 8 reactions and 2 genes.
The model file names no subsystems; reactions are grouped by the subsystem or pathway that their identifiers have in BiGG, VMH, KEGG or MetaCyc, so a group may be only a fragment of its pathway.

reaction | equation | compartment | EC | gene rule | PMID
NADPHX dehydratase | ADP(3-) + (S)-NADPHX(4-) => adenosine 5'-monophosphate(2-) + hydron + NADPH(4-) + hydrogenphosphate | cytosol | - | GHDKKOLI_04590 | -
NADPH hydratase | water + NADPH(4-) => (R)-NADPHX(4-) | cytosol | - | GHDKKOLI_02018 | -
NADPHX epimerase | (R)-NADPHX(4-) <=> (S)-NADPHX(4-) | cytosol | - | GHDKKOLI_04590 | -
NADPH hydratase | water + NADPH(4-) => (S)-NADPHX(4-) | cytosol | - | GHDKKOLI_02018 | -
NADH hydratase | water + NADH(2-) => (R)-NADHX(2-) | cytosol | - | GHDKKOLI_02018 | -
NADHX epimerase | (S)-NADHX(2-) <=> (R)-NADHX(2-) | cytosol | - | GHDKKOLI_04590 | -
NADHX dehydratase | ADP(3-) + (S)-NADHX(2-) => adenosine 5'-monophosphate(2-) + hydron + NADH(2-) + hydrogenphosphate | cytosol | - | GHDKKOLI_04590 | -
NADH hydratase | water + NADH(2-) => (S)-NADHX(2-) | cytosol | - | GHDKKOLI_02018 | -

Genes: GHDKKOLI_04590, GHDKKOLI_02018